gluconeogenesis in Arabidopsis thaliana
Subsystem of Arnold2014_fum2_Cntl_Loopless_Cyclic_D0 (HAHerrmann/FluxSamplingCol0Fum2), a genome-scale metabolic model of Arabidopsis thaliana. It holds 3 reactions and 11 genes.

- Malate + NAD+ ⇌ NADH + Oxaloacetate in the cytosol. Mal dehydrogenase (EC 1.1.1.37), encoded by c-NAD-MDH2 or c-NAD-MDH3 or PMDH1 or PMDH2.
- Oxaloacetate + ATP → CO2, carbon dioxide + Phosphoenolpyruvate + ADP in the cytosol. PEP carboxylase (EC 4.1.1.49), encoded by PCK2 or PCK1. Closed in the default model.
- Orthophosphate + Oxaloacetate ⇌ Phosphoenolpyruvate + Bicarbonate in the cytosol. PEP carboxylase (EC 4.1.1.31), encoded by 4*(PPC1 or PPC2 or PPC3 or PPC4).